A KEGG organism pathway
Organism: Actinomyces sp. 432 (Prokaryotes > Bacteria > Actinomycetota > Actinomyces)
Derived from the reference map by orthology, which does not show that the pathway is active here.

[Reactions]
* L-Glutamate => gamma-L-Glutamyl-L-cysteine. ATP + L-Glutamate + L-Cysteine <=> ADP + Orthophosphate + gamma-L-Glutamyl-L-cysteine (R00894, EC 6.3.2.2). Catalysed by glutamate---cysteine ligase / carboxylate-amine ligase: CWT12_10150.
* Cys-Gly => Glycine + L-Cysteine. Cys-Gly + H2O <=> L-Cysteine + Glycine (R00899, EC 3.4.11.1, 3.4.11.2). Catalysed by leucyl aminopeptidase: CWT12_06150; aminopeptidase N: pepN (CWT12_03530).
* R-S-Cysteinylglycine => S-Substituted L-cysteine + Glycine. R-S-Cysteinylglycine + H2O <=> S-Substituted L-cysteine + Glycine (R04951, EC 3.4.11.1, 3.4.11.2). Catalysed by leucyl aminopeptidase: CWT12_06150; aminopeptidase N: pepN.
* NADP+ => NADPH. Isocitrate + NADP+ <=> 2-Oxoglutarate + CO2 + NADPH + H+ (R00267, EC 1.1.1.42). Catalysed by isocitrate dehydrogenase: CWT12_04130.
* NADP+ => NADPH. 6-Phospho-D-gluconate + NADP+ <=> D-Ribulose 5-phosphate + CO2 + NADPH + H+ (R01528, EC 1.1.1.44). Catalysed by 6-phosphogluconate dehydrogenase: CWT12_05520.
* NADP+ => NADPH. beta-D-Glucose 6-phosphate + NADP+ <=> D-Glucono-1,5-lactone 6-phosphate + NADPH + H+ (R02736, EC 1.1.1.363, 1.1.1.49). Catalysed by glucose-6-phosphate 1-dehydrogenase: CWT12_05515.

[Compounds on the reference map, across all species]
NADPH; NADP+; Acetyl-CoA; L-Glutamate; Glycine; Glutathione; Ascorbate; L-Ornithine; L-Cysteine; Glutathione disulfide; Putrescine; L-Amino acid; Spermidine; gamma-L-Glutamyl-L-cysteine; Spermine; RX; Cys-Gly; Cadaverine; 5-Oxoproline; Trypanothione; R-S-Glutathione; Trypanothione disulfide; Bis-gamma-glutamylcystine; (5-L-Glutamyl)-L-amino acid; Dehydroascorbate; S-Substituted L-cysteine; S-Substituted N-acetyl-L-cysteine; R-S-Cysteinylglycine; Glutathionylspermidine; Glutathionylspermine; Bis(glutathionyl)spermine; Bis(glutathionyl)spermine disulfide; Aminopropylcadaverine; Glutathionylaminopropylcadaverine; Homotrypanothione; Homotrypanothione disulfide; Tryparedoxin; Tryparedoxin disulfide

Name of this pathway: Glutathione metabolism - Actinomyces sp. 432
KEGG pathway actz00480
Class: Metabolism > Metabolism of other amino acids

[Related pathways]
* Arginine biosynthesis; Alanine, aspartate and glutamate metabolism; Cysteine and methionine metabolism; Taurine and hypotaurine metabolism; Cyanoamino acid metabolism
